# Cardiolipin Biosynthesis CL(16:0/18:1(9Z)/22:6(4Z,7Z,10Z,13Z,16Z,19Z)/16:1(9Z)) (SMP0206328)

Organism: Homo sapiens
Category: Metabolite Pathway / Metabolic

## Description
Cardiolipin (CL) is an important component of the inner mitochondrial membrane where it constitutes about 20% of the total lipid composition. It is essential for the optimal function of numerous enzymes that are involved in mitochondrial energy metabolism (Wikipedia). Cardiolipin biosynthesis occurs mainly in the mitochondria, but there also exists an alternative synthesis route for CDP-diacylglycerol that takes place in the endoplasmic reticulum. This second route may supplement this pathway. All membrane-localized enzymes are coloured dark green in the image. First, dihydroxyacetone phosphate (or glycerone phosphate) from glycolysis is used by the cytosolic enzyme glycerol-3-phosphate dehydrogenase [NAD(+)] to synthesize sn-glycerol 3-phosphate. Second, the mitochondrial outer membrane enzyme glycerol-3-phosphate acyltransferase esterifies an acyl-group to the sn-1 position of sn-glycerol 3-phosphate to form 1-acyl-sn-glycerol 3-phosphate (lysophosphatidic acid or LPA). Third, the enzyme 1-acyl-sn-glycerol-3-phosphate acyltransferase converts LPA into phosphatidic acid (PA or 1,2-diacyl-sn-glycerol 3-phosphate) by esterifying an acyl-group to the sn-2 position of the glycerol backbone. PA is then transferred to the inner mitochondrial membrane to continue cardiolipin synthesis. Fourth, magnesium-dependent phosphatidate cytidylyltransferase catalyzes the conversion of PA into CDP-diacylglycerol. Fifth, CDP-diacylglycerol--glycerol-3-phosphate 3-phosphatidyltransferase synthesizes phosphatidylglycerophosphate (PGP). Sixth, phosphatidylglycerophosphatase and protein-tyrosine phosphatase dephosphorylates PGP to form phosphatidylglycerol (PG). Last, cardiolipin synthase catalyzes the synthesis of cardiolipin by transferring a phosphatidyl group from a second CDP-diacylglycerol to PG. It requires a divalent metal cation cofactor.

## Reactions among these elements
1. Dihydroxyacetone phosphate + NADH => Glycerol 3-phosphate + NAD; catalysed by Glycerol-3-phosphate dehydrogenase [NAD(+)], cytoplasmic (GPD1)
2. LysoPA(16:0/0:0) + Oleoyl-CoA => PA(16:0/18:1(9Z)) + Coenzyme A; catalysed by 1-Acyl-sn-glycerol-3-phosphate acyltransferase epsilon (AGPAT5)
3. Cytidine triphosphate + PA(16:0/18:1(9Z)) => Pyrophosphate + CDP-DG(16:0/18:1(9Z)); catalysed by Phosphatidate cytidylyltransferase 2 (CDS2)
4. CDP-DG(16:0/18:1(9Z)) + Glycerol 3-phosphate => PGP(16:0/18:1(9Z)) + Cytidine monophosphate; catalysed by CDP-diacylglycerol--glycerol-3-phosphate 3-phosphatidyltransferase, mitochondrial (PGS1)

## Proteins
Glycerol-3-phosphate dehydrogenase [NAD(+)], cytoplasmic (GPD1, P21695); 1-Acyl-sn-glycerol-3-phosphate acyltransferase epsilon (AGPAT5, Q9NUQ2); Phosphatidate cytidylyltransferase 2 (CDS2, O95674); CDP-diacylglycerol--glycerol-3-phosphate 3-phosphatidyltransferase, mitochondrial (PGS1, Q32NB8); Phosphatidylglycerophosphatase and protein-tyrosine phosphatase 1 (PTPMT1, Q8WUK0); Cardiolipin synthase (CRLS1, Q9UJA2); Glycerol-3-phosphate acyltransferase

## Genes in the diagram
GPAM

## Metabolites
CDP-DG(16:0/18:1(9Z)); CDP-DG(22:6(4Z,7Z,10Z,13Z,16Z,19Z)/16:1(9Z)); Coenzyme A; Cytidine monophosphate; Cytidine triphosphate; Dihydroxyacetone phosphate; Glycerol 3-phosphate; Hydrogen Ion; LysoPA(16:0/0:0); NAD; NADH; Oleoyl-CoA; PA(16:0/18:1(9Z)); PG(16:0/16:0); PGP(16:0/18:1(9Z)); Phosphate; Pyrophosphate; Water

## References
PMID 16678169, PMID 21173190, PMID 22409430, PMID 18238778, PMID 16460752, PMID 24549054, PMID 7772607, PMID 14702039, PMID 17974005